209053.3 (emmamglass/ProbioticsAndWomensHealth): Sulfur metabolism
Organism: Capnocytophaga sp. ChDC OS43
3 reactions and 3 genes.
The model file names no subsystems; reactions are grouped by the subsystem or pathway that their identifiers have in BiGG, VMH, KEGG or MetaCyc, so a group may be only a fragment of its pathway.
Identifiers like capn:CBG49_08815 are KEGG genes, often of other species, which seem to stand in for this genome's matching genes.

1. 3'-Phospho-5'-Adenylyl Sulfate 3'-Phosphohydrolase, EC 3.1.3.7
   3-phosphoadenylylsulfate + H2O -> Phosphate + APS  (cytosol)
   Genes: capn:CBG49_08815

2. Phosphoadenylyl-Sulfate Reductase (Thioredoxin), EC 1.8.4.8
   3-phosphoadenylylsulfate + trdrd <-> Adenosine 3-5-bisphosphate + H+ + Sulfite + trdox  (cytosol)
   Genes: capn:CBG49_14445

3. L-Homocysteine Hydrogen-Sulfide-Lyase (Deaminating; 2-Oxobutanoate-Forming), EC 4.4.1.2
   H2O + Homocysteine -> NH3 + H+ + 2-Oxobutyrate + H2S  (cytosol)
   Genes: capn:CBG49_00030

Genes: capn:CBG49_08815, capn:CBG49_14445, capn:CBG49_00030